One subsystem of Path2Models BMID000000142386, a genome-scale metabolic model of Serratia sp. AS13: 2 reactions and 1 gene.
The model assigns no subsystems; reactions are grouped by the KEGG pathway of their KEGG reaction, so a group may be only a fragment of its pathway. Arrows are two-way because the pipeline did not curate directions.

1. R07859, EC 3.1.1.4
   alpha-linolenate + 1-acylglycerophosphocholine <=> a 1,2-diacyl-sn-glycero-3-phosphocholine + H2O  (intracellular)
   Genes: SerAS13_0152

2. R07860, EC 3.1.1.32
   2-acylglycerophosphocholine + alpha-linolenate <=> a 1,2-diacyl-sn-glycero-3-phosphocholine + H2O  (intracellular)
   Genes: SerAS13_0152

Subsystem: alpha-Linolenic acid metabolism